One subsystem of AGORA2 Prevotella denticola F0289, a genome-scale metabolic model of Prevotella denticola F0289, version 2.01: 7 reactions and 3 genes.
Reactions are grouped by the subsystem they have in other AGORA2 strains.

- Chloramphenicol + H+ + NADPH ⇌ H2O + NADP+ + Nitrosochloramphenicol in the cytoplasm. Chloramphenicol Microbiota nitroreduction, encoded by 767031.3.1581.peg.
- Clonazepam + 3 H+ + 3 NADPH ⇌ 7-Aminoclonazepam + 2 H2O + 3 NADP+ in the cytoplasm. Clonazepam Microbiota nitroreduction, encoded by 767031.3.1581.peg.
- Gemcitabine + H2O + H+ → 2,2-Difluorodeoxyuridine + Ammonium in the cytoplasm. Cytidine Deaminase (Gemcitabine), encoded by 767031.3.562.peg.
- H2O + Lactulose → D-Fructose + D-Galactose in the periplasm. B-Galactosidase (Lactulose), Extracellular, periplasmatic, no gene assigned.
- 3 H+ + 3 NADPH + Nitrazepam, Benzalin, Neozepam ⇌ 7-Amino Nitrozepam + 2 H2O + 3 NADP+ in the cytoplasm. Nitrazepam Microbiota nitroreduction, encoded by 767031.3.1581.peg.
- 2 Brivudine + O2 + 2 phosphate → 2 (E)-5-(2-Bromovinyl)Uracil + 2 alpha-D-Ribose 1-phosphate in the cytoplasm. Pyrimidine-Nucleoside Phosphorylase (Brivudine), encoded by 767031.3.1342_17.peg.
- phosphate + Sorivudine → (E)-5-(2-Bromovinyl)Uracil + alpha-D-Ribose 1-phosphate in the cytoplasm. Pyrimidine-Nucleoside Phosphorylase (Sorivudine), encoded by 767031.3.1342_17.peg.

Genes: 767031.3.1581.peg, 767031.3.562.peg, 767031.3.1342_17.peg

Subsystem: Drug metabolism